One subsystem of Path2Models BMID000000141516, a genome-scale metabolic model of Kocuria rhizophila (strain ATCC 9341 / DSM 348 / NBRC 103217 / DC2201): 1 reaction and 1 gene.
The model assigns no subsystems; reactions are grouped by the KEGG pathway of their KEGG reaction, so a group may be only a fragment of its pathway. Arrows are two-way because the pipeline did not curate directions.

- H(+) + GDP-alpha-D-mannose + Dolichyl phosphate <=> Dolichyl phosphate D-mannose + GDP(2-) in the intracellular. GDPmannose:dolichyl-phosphate O-beta-D-mannosyltransferase (EC 2.4.1.83), encoded by KRH_13760. KEGG R01009.

Subsystem: N-Glycan biosynthesis